folate polyglutamylation in an organism or community that the file does not name
Subsystem of azospira_genomic (mishakula-group/community_sampling), a genome-scale metabolic model of an organism or community that the file does not name. It holds 4 reactions and 2 genes.
The model file names no subsystems; reactions are grouped by the subsystem or pathway that their identifiers have in BiGG, VMH, KEGG or MetaCyc, so a group may be only a fragment of its pathway.

- ATP0 [oryzae_c] + L-Glutamate0 [oryzae_c] + Dihydropteroate0 [oryzae_c] + 0.01 oryzae_rxn01603_oryzae_c0_oryzae_c upper bound [fraction_reaction] -> Phosphate0 [oryzae_c] + H+0 [oryzae_c] + ADP0 [oryzae_c] + Dihydrofolate0 [oryzae_c]. 7,8-dihydropteroate:L-glutamate ligase (ADP-forming) (EC 6.3.2.12), encoded by oryzae_NC_016616_1_3424170_3422899. MetaNetX MNXR97403.
- ATP0 [oryzae_c] + Formate0 [oryzae_c] + Tetrahydrofolate0 [oryzae_c] + 0.01 oryzae_FTHFLi_oryzae_c upper bound [fraction_reaction] -> Phosphate0 [oryzae_c] + ADP0 [oryzae_c] + 10-Formyltetrahydrofolate0 [oryzae_c]. Formate:tetrahydrofolate ligase (ADP-forming) (EC 6.3.4.3), no gene assigned. KEGG R00943; MetaNetX MNXR99672.
- H2O0 [oryzae_c] + Glycine0 [oryzae_c] + 5-10-Methylenetetrahydrofolate0 [oryzae_c] + 0.01 oryzae_GHMT_oryzae_c upper bound [fraction_reaction] <-> L-Serine0 [oryzae_c] + Tetrahydrofolate0 [oryzae_c] + 0.01 oryzae_GHMT_oryzae_c lower bound [fraction_reaction]. 5,10-Methylenetetrahydrofolate:glycine hydroxymethyltransferase (EC 2.1.2.1), encoded by oryzae_NC_016616_1_1328632_1329873. KEGG R00945; MetaNetX MNXR100142.
- L-Serine0 + H4MPT0 -> H2O0 + Glycine0 + 5,10-Methylenetetrahydromethanopterin0 in the oryzae_c. 5,10-methylenetetrahydromethanopterin:glycine hydroxymethyltransferase (EC 2.1.2.1), encoded by oryzae_NC_016616_1_1328632_1329873. Closed in the default model.

Genes: oryzae_NC_016616_1_1328632_1329873, oryzae_NC_016616_1_3424170_3422899